One subsystem of Coproplasma_stercorigallinarum_corn_gapFilled_adapted (ParkinsonLab/Chicken_microbiome), a genome-scale metabolic model of an organism or community that the file does not name: 3 reactions and 1 gene.

1. L-Glutamate:ammonia ligase (ADP-forming), EC 6.3.1.2
   ATP + NH3 + L-Glutamate -> H+ + ADP + Phosphate + L-Glutamine  (cytosol)
   Genes: k141_416_3658_2018

2. glutamine synthetase, putative, EC 6.3.1.2
   ATP + NH3 + Undecaprenyl-diphospho-N-acetylmuramoyl-(N-acetylglucosamine)-L-alanyl-D-glutamyl-L-lysyl-D-alanyl-D-alanine -> H+ + ADP + Phosphate + Undecaprenyl-diphospho-N-acetylmuramoyl-(N-acetylglucosamine)-L-alanyl-D-glutaminyl-L-lysyl-D-alanyl-D-alanine  (cytosol)
   Genes: k141_416_3658_2018

3. glutamine synthetase, putative, EC 6.3.1.2
   ATP + NH3 + Undecaprenyl-diphospho-N-acetylmuramoyl--N-acetylglucosamine-L-ala-D-glu-meso-2-6-diaminopimeloyl-D-ala-D-ala -> H+ + ADP + Phosphate + Undecaprenyl-diphospho-N-acetylmuramoyl-(N-acetylglucosamine)-L-alanyl-D-glutaminyl-meso-2,6-diaminopimeloyl-D-alanyl-D-alanine  (cytosol)
   Genes: k141_416_3658_2018

Subsystem: ammonia assimilation cycle II